A KEGG organism pathway
Organism: Paraburkholderia sp. PGU19 (Prokaryotes > Bacteria > Betaproteobacteria > Burkholderiales)
Projected from a reference pathway through KEGG orthologs, so not all of it need apply to this organism.
Only part of this genome's gene assignments is listed here.

Reaction sequence 1 (genes listed for only part of it):
1. beta-D-Glucose 6-phosphate => D-Glucono-1,5-lactone 6-phosphate. beta-D-Glucose 6-phosphate + NADP+ <=> D-Glucono-1,5-lactone 6-phosphate + NADPH + H+ (R02736, EC 1.1.1.363, 1.1.1.49). Catalysed by glucose-6-phosphate 1-dehydrogenase: zwf_1 (PPGU19_007650).
2. D-Glucono-1,5-lactone 6-phosphate => 6-Phospho-D-gluconate. Reaction R02035.
3. 6-Phospho-D-gluconate => 2-Dehydro-3-deoxy-6-phospho-D-gluconate. 6-Phospho-D-gluconate <=> 2-Dehydro-3-deoxy-6-phospho-D-gluconate + H2O (R02036, EC 4.2.1.12). Catalysed by phosphogluconate dehydratase: edd (PPGU19_029540).
4. 2-Dehydro-3-deoxy-6-phospho-D-gluconate <=> D-Glyceraldehyde 3-phosphate + Pyruvate (R05605, EC 4.1.2.14). Catalysed by 2-dehydro-3-deoxyphosphogluconate aldolase / (4S)-4-hydroxy-2-oxoglutarate aldolase: eda (PPGU19_029530).

Further reactions:
beta-D-Glucose 6-phosphate => D-Glucono-1,5-lactone 6-phosphate. beta-D-Glucose 6-phosphate + NAD+ <=> D-Glucono-1,5-lactone 6-phosphate + NADH + H+ (R10907, EC 1.1.1.363). Catalysed by glucose-6-phosphate 1-dehydrogenase: zwf_1.
D-Ribulose 5-phosphate <=> D-Ribose 5-phosphate. D-Ribose 5-phosphate <=> D-Ribulose 5-phosphate (R01056, EC 5.3.1.6). Catalysed by ribose 5-phosphate isomerase A: rpiA (PPGU19_020030).
D-Ribose 5-phosphate <=> 5-Phospho-alpha-D-ribose 1-diphosphate. ATP + D-Ribose 5-phosphate <=> AMP + 5-Phospho-alpha-D-ribose 1-diphosphate (R01049, EC 2.7.6.1). Catalysed by ribose-phosphate pyrophosphokinase: prs (PPGU19_003290).
D-Gluconic acid <=> 2-Keto-D-gluconic acid. D-Gluconic acid + NADP+ <=> 2-Keto-D-gluconic acid + NADPH + H+ (R01739, EC 1.1.1.215). Catalysed by glyoxylate/hydroxypyruvate/2-ketogluconate reductase: tkrA_1 (PPGU19_016060).
D-Glucono-1,5-lactone => D-Gluconic acid. D-Glucono-1,5-lactone + H2O <=> D-Gluconic acid (R01519, EC 3.1.1.17). Catalysed by gluconolactonase: PPGU19_051270.
alpha-D-Ribose 1-phosphate <=> D-Ribose 5-phosphate (R01057, EC 5.4.2.2). Catalysed by phosphomannomutase / phosphoglucomutase: pgm (PPGU19_025530).

The pathway described above: Pentose phosphate pathway - Paraburkholderia sp. PGU19
KEGG pathway papg00030
Class: Metabolism > Carbohydrate metabolism

The pentose phosphate pathway is a process of glucose turnover that produces NADPH as reducing equivalents and pentoses as essential parts of nucleotides. There are two different phases in the pathway. One is irreversible oxidative phase in which glucose-6P is converted to ribulose-5P by oxidative decarboxylation, and NADPH is generated. The other is reversible non-oxidative phase in which phosphorylated sugars are interconverted to generate xylulose-5P, ribulose-5P, and ribose-5P. Phosphoribosyl pyrophosphate (PRPP) formed from ribose-5P is an activated compound used in the biosynthesis of histidine and purine/pyrimidine nucleotides. This pathway map also shows the Entner-Doudoroff pathway where 6-P-gluconate is dehydrated and then cleaved into pyruvate and glyceraldehyde-3P.

Modules complete in this genome:
PRPP biosynthesis, ribose-5P => PRPP (M00005)
Pentose phosphate pathway, non-oxidative phase, fructose-6P => ribose-5P (M00007)
